SRR9206104.asm1 (Gibbons-Lab/2021_microbiome_course_data): Histidine metabolism
Organism: an organism or community that the file does not name
18 reactions and 16 genes.
The model file names no subsystems; reactions are grouped by the subsystem or pathway that their identifiers have in BiGG, VMH, KEGG or MetaCyc, so a group may be only a fragment of its pathway.

1. N-Formyl-L-glutamate amidohydrolase (NFORGLUAH), EC 3.5.1.68
   N-Formyl-L-glutamate + H2O => Formate + L-Glutamate + H+  (cytosol)

2. Histidinol-phosphate transaminase (HSTPT), EC 2.6.1.9
   L-Glutamate + 3-(Imidazol-4-yl)-2-oxopropyl phosphate => 2-Oxoglutarate + L-Histidinol phosphate  (cytosol)
   Genes: k141_1085_601 or k141_850_154

3. Histidinol-phosphatase (HISTP), EC 3.1.3.15
   H2O + L-Histidinol phosphate => L-Histidinol + Phosphate  (cytosol)
   Genes: k141_477_57 or k141_850_155

4. Histidinol dehydrogenase, cytosol (HDH), EC 1.1.1.23
   H2O + L-Histidinol + 2 NAD+ => 3 H+ + L-Histidine + 2 NADH  (cytosol)
   Genes: k141_850_153

5. Histidase r (HISDr), EC 4.3.1.3
   L-Histidine => Ammonium + Urocanate  (cytosol)
   Genes: k141_172_15

6. Urocanase (URCN), EC 4.2.1.49
   H2O + Urocanate => 4-Imidazolone-5-propanoate  (cytosol)
   Genes: k141_172_19

7. Imidazolonepropionase (IZPN), EC 3.5.2.7
   4-Imidazolone-5-propanoate + H2O => N-Formimidoyl-L-glutamate  (cytosol)
   Genes: k141_172_17

8. Formimidoyltransferase cyclodeaminase (GluForTx), EC 2.1.2.5, 4.3.1.4
   N-Formimidoyl-L-glutamate + 5,6,7,8-Tetrahydrofolate => 5-Formiminotetrahydrofolate + L-Glutamate  (cytosol)
   Genes: k141_172_18

9. Histidinol dehydrogenase (HISTD), EC 1.1.1.23
   H2O + L-Histidinol + 2 NAD+ => 3 H+ + L-Histidine + 2 NADH  (cytosol)
   Genes: k141_850_153

10. Histidinol dehydrogenase step (Histidinal forming) (HISTDa)
   L-Histidinol + NAD+ <=> H+ + L-histidinal + NADH  (cytosol)
   Genes: k141_850_153

11. Histidinol dehydrogenase (histidine forming) (HISTDb)
   H2O + L-histidinal + NAD+ => 2 H+ + L-Histidine + NADH  (cytosol)
   Genes: k141_850_153

12. Phosphoribosylpyrophosphate synthetase (PRPPS), EC 2.7.6.1
   ATP + Alpha-D-Ribose 5-phosphate <=> AMP + H+ + 5-Phospho-alpha-D-ribose 1-diphosphate  (cytosol)
   Genes: k141_1085_395

13. ATP phosphoribosyltransferase (ATPPRT), EC 2.4.2.17
   ATP + 5-Phospho-alpha-D-ribose 1-diphosphate => Diphosphate + 1-(5-Phosphoribosyl)-ATP  (cytosol)
   Genes: k141_850_152

14. Phosphoribosyl-ATP pyrophosphatase (PRATPP), EC 3.6.1.31
   H2O + 1-(5-Phosphoribosyl)-ATP => H+ + Diphosphate + 1-(5-Phosphoribosyl)-AMP  (cytosol)
   Genes: k141_579_90 or k141_850_153 or k141_850_328

15. Phosphoribosyl-AMP cyclohydrolase (PRAMPC), EC 3.5.4.19
   H2O + 1-(5-Phosphoribosyl)-AMP => 1-(5-Phosphoribosyl)-5-[(5-phosphoribosylamino)methylideneamino]imidazole-4-carboxamide  (cytosol)
   Genes: k141_850_153 or k141_850_328

16. 1-(5-phosphoribosyl)-5-[(5-phosphoribosylamino)methylideneamino)imidazole-4-carboxamide isomerase (PRMICI), EC 5.3.1.16
   1-(5-Phosphoribosyl)-5-[(5-phosphoribosylamino)methylideneamino]imidazole-4-carboxamide <=> 5-[(5-phospho-1-deoxyribulos-1-ylamino)methylideneamino]-1-(5-phosphoribosyl)imidazole-4-carboxamide  (cytosol)
   Genes: k141_850_326 or k141_850_327

17. Imidazole-glycerol-3-phosphate synthase (IG3PS), EC 2.4.2.-, 4.1.3.-
   L-Glutamine + 5-[(5-phospho-1-deoxyribulos-1-ylamino)methylideneamino]-1-(5-phosphoribosyl)imidazole-4-carboxamide => 5-Amino-1-(5-Phospho-D-ribosyl)imidazole-4-carboxamide + D-erythro-1-(Imidazol-4-yl)glycerol 3-phosphate + L-Glutamate + H+  (cytosol)
   Genes: k141_850_325 or k141_850_327 or (k141_850_325 and k141_850_327)

18. Imidazoleglycerol-phosphate dehydratase (IGPDH), EC 4.2.1.19
   D-erythro-1-(Imidazol-4-yl)glycerol 3-phosphate => H2O + 3-(Imidazol-4-yl)-2-oxopropyl phosphate  (cytosol)
   Genes: k141_850_155